# O-Antigen nucleotide sugar biosynthesis - Novosphingobium sp. THN1
KEGG pathway not00541
Organism: Novosphingobium sp. THN1 (Prokaryotes > Bacteria > Alphaproteobacteria > Novosphingobium)
Genes are placed on KEGG's reference pathway by orthology. The organism may not use every step.
Only part of this genome's gene assignments is listed here.
Class: Metabolism > Glycan biosynthesis and metabolism

UDP-ManNAcA biosynthesis, UDP-GlcNAc => UDP-ManNAcA (module M01014, complete in this genome)
1) UDP-N-acetyl-alpha-D-glucosamine <=> UDP-N-acetyl-D-mannosamine (R00420, EC 5.1.3.14). Catalysed by UDP-N-acetylglucosamine 2-epimerase (non-hydrolysing): C7W88_02735.
2) UDP-N-acetyl-D-mannosamine => UDP-N-acetyl-D-mannosaminouronate. UDP-N-acetyl-D-mannosamine + 2 NAD+ + H2O <=> UDP-N-acetyl-D-mannosaminouronate + 2 NADH + 2 H+ (R03317, EC 1.1.1.336). Catalysed by UDP-N-acetyl-D-mannosaminuronic acid dehydrogenase: C7W88_02740.

UDP-GalNAcA biosynthesis, UDP-GlcNAc => UDP-GalNAcA (module M01036, partly present)
1) UDP-N-acetyl-alpha-D-glucosamine => UDP-N-acetyl-2-amino-2-deoxy-D-glucuronate. UDP-N-acetyl-alpha-D-glucosamine + 2 NAD+ + H2O <=> UDP-N-acetyl-2-amino-2-deoxy-D-glucuronate + 2 NADH + 2 H+ (R00421, EC 1.1.1.136). Catalysed by UDP-N-acetyl-D-glucosamine/UDP-N-acetyl-D-galactosamine dehydrogenase: C7W88_02730.
2) UDP-N-acetyl-2-amino-2-deoxy-D-glucuronate <=> UDP-N-acetyl-D-galactosaminuronic acid. Reaction R08706.
3) From the substrate of step 1: UDP-N-acetyl-alpha-D-glucosamine => UDP-N-acetyl-D-galactosamine. Reaction R00418.
4) UDP-N-acetyl-D-galactosamine => UDP-N-acetyl-D-galactosaminuronic acid. UDP-N-acetyl-D-galactosamine + 2 NAD+ + H2O <=> UDP-N-acetyl-D-galactosaminuronic acid + 2 NADH + 2 H+ (R06894, EC 1.1.1.-). Catalysed by UDP-N-acetyl-D-glucosamine/UDP-N-acetyl-D-galactosamine dehydrogenase: C7W88_02730.

Further reactions
  UDP-glucose => UDP-glucuronate. UDP-glucose + H2O + 2 NAD+ <=> UDP-glucuronate + 2 NADH + 2 H+ (R00286, EC 1.1.1.22). Catalysed by UDPglucose 6-dehydrogenase: C7W88_04035.
  dTDP-glucose => dTDP-4-oxo-6-deoxy-D-glucose. dTDP-glucose <=> dTDP-4-oxo-6-deoxy-D-glucose + H2O (R06513, EC 4.2.1.46). Catalysed by dTDP-glucose 4,6-dehydratase: rfbB (C7W88_21365).
  D-Glucose 1-phosphate <=> CDP-glucose. CTP + D-Glucose 1-phosphate <=> Diphosphate + CDP-glucose (R00956, EC 2.7.7.33). Catalysed by glucose-1-phosphate cytidylyltransferase: rfbF (C7W88_08085).
  CDP-4-dehydro-6-deoxy-D-glucose => CDP-4-dehydro-3,6-dideoxy-D-glucose. CDP-4-dehydro-3,6-dideoxy-D-glucose + NAD+ + H2O <=> CDP-4-dehydro-6-deoxy-D-glucose + NADH + H+ (R03391, EC 1.17.1.1). Catalysed by CDP-4-dehydro-6-deoxyglucose reductase, E1: C7W88_08075.
  CDP-4-dehydro-6-deoxy-D-glucose => CDP-4-dehydro-3,6-dideoxy-D-glucose. CDP-4-dehydro-3,6-dideoxy-D-glucose + NADP+ + H2O <=> CDP-4-dehydro-6-deoxy-D-glucose + NADPH + H+ (R03392, EC 1.17.1.1). Catalysed by CDP-4-dehydro-6-deoxyglucose reductase, E1: C7W88_08075.
  D-Mannose 1-phosphate <=> GDP-mannose. GTP + D-Mannose 1-phosphate <=> Diphosphate + GDP-mannose (R00885, EC 2.7.7.13). Catalysed by mannose-1-phosphate guanylyltransferase: C7W88_03385.
  D-Glucose 1-phosphate <=> UDP-glucose. UTP + D-Glucose 1-phosphate <=> Diphosphate + UDP-glucose (R00289, EC 2.7.7.9). Catalysed by UTP--glucose-1-phosphate uridylyltransferase: galU (C7W88_17340).
  N-Acetyl-alpha-D-glucosamine 1-phosphate => UDP-N-acetyl-alpha-D-glucosamine. UTP + N-Acetyl-alpha-D-glucosamine 1-phosphate <=> Diphosphate + UDP-N-acetyl-alpha-D-glucosamine (R00416, EC 2.7.7.23). Catalysed by bifunctional UDP-N-acetylglucosamine pyrophosphorylase / glucosamine-1-phosphate N-acetyltransferase: glmU (C7W88_02125).

Modules complete in this genome
  UDP-ManNAcA biosynthesis, UDP-GlcNAc => UDP-ManNAcA (M01014)
